methyl parathion degradation in an organism or community that the file does not name
Subsystem of GCA_000026225.1 (dienerlab/2026_strain_course), a genome-scale metabolic model of an organism or community that the file does not name. It holds 3 reactions and 1 gene.

1. rxn03721, EC 3.1.8.1
   H2O + DNTP <-> H+ + PNP + DETP  (cytosol)
   Genes: CU928158_2_3447

2. rxn03837, EC 3.1.8.1
   H2O + Paraoxon <-> H+ + PNP + Diethylphosphoric acid  (cytosol)
   Genes: CU928158_2_3447

3. rxn11584, EC 3.1.8.1
   H2O + Aryl dialkyl phosphate <-> H+ + Phenol + Dialkyl phosphate  (cytosol)
   Genes: CU928158_2_3447